1496.17319.PATRIC.KEGGprot.bhi (csbl/cdifficile_diet_interactions): Nicotinate and nicotinamide metabolism
Organism: an organism or community that the file does not name
17 reactions and 20 genes.
The model file names no subsystems; reactions are grouped by the subsystem or pathway that their identifiers have in BiGG, VMH, KEGG or MetaCyc, so a group may be only a fragment of its pathway.
The model names genes by KEGG entries, such as hdf:AArcSl_1053. These are probably homologs, not this organism's own genes.

1. Maleamate Amidohydrolase (rxn02523_c), EC 3.5.1.107
   Maleate + NH3 <-> Maleamate + H2O  (cytosol)
   Genes: hdf:AArcSl_1053

2. L-Aspartate Oxidase (rxn20003_c), EC 1.4.3.16
   O2 + L-Aspartate -> Iminoaspartate + H2O2  (cytosol)
   Genes: cdf:CD630_23710

3. Quinolinate Synthase (rxn20661_c), EC 2.5.1.72
   Glycerone-phosphate + Iminoaspartate -> Quinolinate + 2 H2O + Phosphate + H+  (cytosol)
   Genes: cdf:CD630_23720

4. Nad(+) Synthetase (rxn32216_c), EC 6.3.1.5, 6.3.5.1
   Deamido-NAD + ATP + NH3 -> NAD + PPi + AMP + 2 H+  (cytosol)
   Genes: cdf:CD630_07940

5. Deamino-NAD+ nucleotidohydrolase (rxn02154_c), EC 3.6.1.22, 3.6.1.9
   H2O + Deamido-NAD <-> AMP + 2 H+ + Nicotinate ribonucleotide  (cytosol)
   Genes: bhu:bhn_I2652

6. Nicotinate D-ribonucleotide phosphohydrolase (rxn02400_c), EC 3.1.3.5
   Nicotinate ribonucleotide + H2O -> Nicotinate D-ribonucleoside + Phosphate  (cytosol)
   Genes: paeh:H70357_07035 or orm:HTY61_18995 or caqu:CAQU_08040 or cdf:CD630_25370 or csh:Closa_3590

7. Nicotinate D-ribonucleoside:orthophosphate ribosyltransferase (rxn01647_c), EC 2.4.2.1
   Nicotinate D-ribonucleoside + Phosphate <-> H+ + Niacin + Ribose 1-phosphate  (cytosol)
   Genes: cdc:CD196_1084 or ols:Olsu_1422

8. Nicotinamidase (rxn38280_c), EC 3.5.1.19, 3.5.1.4
   Nicotinamide + H2O <-> NH3 + Niacin  (cytosol)
   Genes: fia:NA23_04480

9. Nicotinate Phosphoribosyltransferase (rxn31946_c), EC 2.4.2.11
   PPi + Nicotinate ribonucleotide <-> PRPP + Niacin  (cytosol)
   Genes: cdf:CD630_35430 or aaxa:NCTC10138_01451

10. nicotinate:NADP+ 6-oxidoreductase (hydroxylating) (rxn01261_c), EC 1.17.1.5
   H2O + NADP + Niacin <-> 6-Hydroxynicotinate + NADPH + H+  (cytosol)
   Genes: dor:Desor_1381

11. N-Ribosylnicotinamide:orthophosphate ribosyltransferase (rxn01646_c), EC 2.4.2.1
   Phosphate + N-Ribosylnicotinamide <-> H+ + Nicotinamide + Ribose 1-phosphate  (cytosol)
   Genes: cdc:CD196_1084 or ols:Olsu_1422

12. Nicotinamide-D-ribonucleotide amidohydrolase (rxn01669_c), EC 3.5.1.42
   H2O + Nicotinamide ribonucleotide <-> NH3 + Nicotinate ribonucleotide  (cytosol)
   Genes: cdf:CD630_14090

13. NAD diphosphatase (rxn38181_c), EC 3.6.1.22, 3.6.1.9
   H2O + NAD -> AMP + 2 H+ + Nicotinamide ribonucleotide  (cytosol)
   Genes: bhu:bhn_I2652

14. Nicotinamide ribonucleotide phosphohydrolase (rxn30860_c), EC 3.1.3.5
   Nicotinamide ribonucleotide + H2O <-> N-Ribosylnicotinamide + Phosphate  (cytosol)
   Genes: paeh:H70357_07035 or orm:HTY61_18995 or caqu:CAQU_08040 or cdf:CD630_25370 or csh:Closa_3590

15. ATP:N-ribosylnicotinamide 5'-phosphotransferase (rxn01671_c), EC 2.7.1.22
   ATP + N-Ribosylnicotinamide <-> ADP + H+ + Nicotinamide ribonucleotide  (cytosol)
   Genes: smf:Smon_0517

16. N-ribosylnicotinamide ribohydrolase (rxn15165_c), EC 3.2.2.-, 3.2.2.1
   H2O + N-Ribosylnicotinamide -> beta-D-Ribofuranose + H+ + Nicotinamide  (cytosol)
   Genes: cdf:CD630_16820

17. Rxnbwi-19.X (rxn38696_c), EC 2.7.1.23
   ATP + NAD <-> NADP + ADP + H+  (cytosol)
   Genes: cdf:CD630_10490